TCA cycle V (2-oxoglutarate:ferredoxin oxidoreductase) in Lachnospiraceae bacterium
Subsystem of Generated by homology with MetaCyc database (JunGeng/Microbiota-D3), a genome-scale metabolic model of Lachnospiraceae bacterium. It holds 3 reactions and 3 genes.

reaction | equation | compartment | EC | gene rule | PMID
fumarase;fumarate hydratase;fumarase C;fumarase A;fumarase B | (S)-malate <-> fumarate + H2O | system | 4.2.1.2 | WP_009256244.1 | -
citrate synthase | acetyl-CoA + oxaloacetate + H2O -> citrate + coenzyme A + H+ | system | 2.3.3.16, 2.3.3.1 | WP_009252287.1 | -
isocitrate dehydrogenase;NADP-dependent isocitrate dehydrogenase;NADP+-dependent isocitrate dehydrogenase | NADP+ + D-threo-isocitrate <-> 2-oxoglutarate + CO2 + NADPH | system | 1.1.1.42 | WP_009252842.1 | -